Lactobacillus_reuteri_CF48_3A_ (opencobra/cobratoolbox): CoA synthesis
Organism: Limosilactobacillus reuteri CF48-3A
8 reactions and 9 genes.

1. acyl-carrier protein synthase (ACPS1), EC 2.7.8.7
   apoprotein + CoA -> acyl carrier protein + H+ + adenosine 3,5-bismonophosphate(4-)  (cytosol)
   Genes: 525341.3.peg.1045

2. 2 dehydropantoate 2 reductase (DPRr)
   2-Dehydropantoate + H+ + NADPH <-> NADP+ + (R)-Pantoate  (cytosol)
   Genes: 525341.3.peg.1026 or (525341.3.peg.362 and 525341.3.peg.363) or 525341.3.peg.548

3. Pantothenate Kinase (PNTK), EC 2.7.1.33
   ATP + (R)-Pantothenate -> D-4-Phosphopantothenate + ADP + H+  (cytosol)
   Genes: 525341.3.peg.1808

4. Phosphopantothenate-Cysteine Ligase (PPNCL3), EC 6.3.2, 6.3.2.5
   D-4-Phosphopantothenate + ATP + L-cysteine -> N-((R)-4-Phosphopantothenoyl)-L-cysteine + AMP + H+ + Diphosphate  (cytosol)
   Genes: 525341.3.peg.1672

5. Phosphopantothenoylcysteine Decarboxylase (PPCDC), EC 4.1.1.36
   N-((R)-4-Phosphopantothenoyl)-L-cysteine + H+ -> CO2 + Pantetheine 4-phosphate  (cytosol)
   Genes: 525341.3.peg.1672

6. Phosphopantetheine Adenylyltransferase (Ec 2.7.7.3) (PTPAT)
   ATP + H+ + Pantetheine 4-phosphate -> Dephospho-CoA + Diphosphate  (cytosol)
   Genes: 525341.3.peg.1019

7. Dephospho Coenzyme A Kinase (DPCOAK), EC 2.7.1.24
   ATP + Dephospho-CoA -> ADP + CoA + H+  (cytosol)
   Genes: 525341.3.peg.705

8. (R)-4-Phosphopantothenate:L-Cysteine Ligase Ec:6.3.2.5 (r0671)
   D-4-Phosphopantothenate + CTP + L-cysteine -> N-((R)-4-Phosphopantothenoyl)-L-cysteine + CMP + H+ + Diphosphate  (cytosol)
   Genes: 525341.3.peg.1672

Genes: 525341.3.peg.1045, 525341.3.peg.705, 525341.3.peg.1026, 525341.3.peg.362, 525341.3.peg.363, 525341.3.peg.548, 525341.3.peg.1808, 525341.3.peg.1672, 525341.3.peg.1019